1950488.0 (lanl/friendlyNets): Exchange and demand reactions
Organism: Bacteroidales bacterium UBA3543
101 reactions.

Boundary reactions, extracellular space, both ways: H+; Adenosine; Fumarate; Succinate; L-alanylglycine; Deoxyuridine; ala-L-Thr-L; PPi; ala-L-glu-L; Salicin; Cbl; Inosine; GLUM; D-Fructose; Cytidine; L-Leucine; Thymidine; L-Arabinose; D-Mannitol; chromate; Cys-Gly; NH3; L-Arginine; Ornithine; Maltose; K+; Nicotinamide ribonucleotide; Glycerol; Gly-Met; Phosphate; Deoxyadenosine; Zn2+; Uridine; ala-L-asp-L; Deoxycytidine; Sucrose; Dulcose; Gly-Phe; Xylose; N-Acetyl-D-glucosamine; Gly-Cys; Ursin; Deoxyguanosine; Gly-Gln; Deoxyinosine; Sorbitol; Vitamin B12r; Galactose; Glycine; Na+; D-Mannose; Fe2+; Thyminose; Gly-Tyr; Cl-; Ala-Leu; gly-asp-L; D-Glucose; TRHL; D-Ribose; gly-pro-L; Sulfate; Gly-Leu; L-Isoleucine; BIOT; Vitamin B12; gly-glu-L; Ala-Gln; met-L-ala-L; L-Valine; gly-asn-L; Ala-His; L-Rhamnose; Calomide; Ala-Ala; Oxalate; Formate; H2O; Mg; fe3; O2; CO2.

Boundary reactions, cytosol, leaves the system: Biomass; glycogen(n-1); S-Adenosyl-4-methylthio-2-oxobutanoate.

Boundary reactions, extracellular space, enters the system: Mn2+; Folate; Myristic acid; Butyrate; L-Tryptophan; Thiamine phosphate; Cu2+; Co2+; Ca2+; CoA; 8-Amino-7-oxononanoate; Heme; ddca; 4-Hydroxybenzoate; 1,2-Diacyl-sn-glycerol dioctadecanoyl.

Boundary reactions, extracellular space, leaves the system: 7-8-Diaminononanoate.